One subsystem of Phenylobacterium-zucineum (paromita98/RECONSTRUCTION-OF-GENOME-SCALE-METABOLIC-MODEL), a genome-scale metabolic model of Phenylobacterium zucineum: 6 reactions and 9 genes.

1. 4-Coumarate:CoA ligase (AMP-forming), EC 6.2.1.12
   ATP + CoA + 4-Coumarate -> H+ + AMP + PPi + 4-Coumaroyl-CoA  (cytosol)
   Genes: NC_011144_1_1290457_1292223 or NC_011144_1_2892896_2891127 or NC_011144_1_2937175_2938998 or NC_011144_1_604156_602423

2. Caffeate:CoA ligase (AMP-forming), EC 6.2.1.12
   ATP + CoA + Caffeate -> H+ + AMP + PPi + Caffeoyl-CoA  (cytosol)
   Genes: NC_011144_1_1290457_1292223 or NC_011144_1_2892896_2891127 or NC_011144_1_2937175_2938998 or NC_011144_1_604156_602423

3. Ferulate:CoA ligase (AMP-forming), EC 6.2.1.12
   ATP + CoA + Ferulate -> H+ + AMP + PPi + Feruloyl-CoA  (cytosol)
   Genes: NC_011144_1_1290457_1292223 or NC_011144_1_1326487_1327887 or NC_011144_1_1526219_1527736 or NC_011144_1_2136872_2138410 or NC_011144_1_2881995_2880433 or NC_011144_1_2892896_2891127 or NC_011144_1_2937175_2938998 or NC_011144_1_3738622_3737087 or NC_011144_1_604156_602423

4. Sinapate:CoA ligase (AMP-forming), EC 6.2.1.12
   ATP + CoA + Sinapate -> H+ + AMP + PPi + Sinapoyl-CoA  (cytosol)
   Genes: NC_011144_1_1290457_1292223 or NC_011144_1_2892896_2891127 or NC_011144_1_2937175_2938998 or NC_011144_1_604156_602423

5. trans-Cinnamate:CoA ligase (AMP-forming), EC 6.2.1.12
   ATP + CoA + (E)-Cinnamate -> H+ + AMP + PPi + Cinnamoyl-CoA  (cytosol)
   Genes: NC_011144_1_1290457_1292223 or NC_011144_1_2892896_2891127 or NC_011144_1_2937175_2938998 or NC_011144_1_604156_602423

6. 4-coumarate:CoA ligase (AMP-forming), EC 6.2.1.12
   ATP + CoA + 5-Hydroxyferulate -> AMP + PPi + 5-Hydroxyferuloyl-CoA  (cytosol)
   Genes: NC_011144_1_1290457_1292223 or NC_011144_1_2892896_2891127 or NC_011144_1_2937175_2938998 or NC_011144_1_604156_602423

Subsystem: chlorogenic acid biosynthesis II